Pathway: Metabolic pathways - Chelatococcus sp. CO-6 (part 1 of 9)
KEGG pathway chel01100
Organism: Chelatococcus sp. CO-6 (Prokaryotes > Bacteria > Alphaproteobacteria > Chelatococcus)
Genes are placed on KEGG's reference pathway by orthology. The organism may not use every step.
Class: Pathway map

## Fatty acid biosynthesis, elongation (module M00083, complete in this genome)
Step 1: Acetyl-[acyl-carrier protein] + Malonyl-[acyl-carrier protein] <=> Acetoacetyl-[acp]. Acetyl-[acyl-carrier protein] + Malonyl-[acyl-carrier protein] <=> Acetoacetyl-[acp] + CO2 + Acyl-carrier protein (R04355, EC 2.3.1.179, 2.3.1.41). Catalysed by 3-oxoacyl-[acyl-carrier-protein] synthase I: AL346_07055; 3-oxoacyl-[acyl-carrier-protein] synthase II: AL346_09185, AL346_09190, AL346_11070, AL346_14995.
Step 2: Acetoacetyl-[acp] <=> (3R)-3-Hydroxybutanoyl-[acyl-carrier protein]. (3R)-3-Hydroxybutanoyl-[acyl-carrier protein] + NADP+ <=> Acetoacetyl-[acp] + NADPH + H+ (R04533, EC 1.1.1.100). Catalysed by 3-oxoacyl-[acyl-carrier protein] reductase: AL346_01520, fabG (AL346_02695), AL346_04740, AL346_04745, AL346_04935, AL346_07240, AL346_09180, AL346_10155, AL346_11365, AL346_14985, AL346_15920, AL346_16325, fabG (AL346_22505), AL346_23625, AL346_23630.
Step 3: (3R)-3-Hydroxybutanoyl-[acyl-carrier protein] <=> But-2-enoyl-[acyl-carrier protein]. (3R)-3-Hydroxybutanoyl-[acyl-carrier protein] <=> But-2-enoyl-[acyl-carrier protein] + H2O (R04428, EC 4.2.1.59). Catalysed by 3-hydroxyacyl-[acyl-carrier protein] dehydratase / trans-2-decenoyl-[acyl-carrier protein] isomerase: AL346_07050; 3-hydroxyacyl-[acyl-carrier-protein] dehydratase: AL346_09195, AL346_17775.
Step 4: But-2-enoyl-[acyl-carrier protein] <=> Butyryl-[acp]. Butyryl-[acp] + NAD+ <=> But-2-enoyl-[acyl-carrier protein] + NADH + H+ (R04429, EC 1.3.1.9). Catalysed by enoyl-[acyl-carrier protein] reductase I: AL346_07060, AL346_13500, AL346_16115. Alternatively: Butyryl-[acp] + NADP+ <=> But-2-enoyl-[acyl-carrier protein] + NADPH + H+ (R04430, EC 1.3.1.10). Catalysed by enoyl-[acyl-carrier protein] reductase I: AL346_07060, AL346_13500, AL346_16115.
Step 5: Butyryl-[acp] + Malonyl-[acyl-carrier protein] <=> 3-Oxohexanoyl-[acp]. Butyryl-[acp] + Malonyl-[acyl-carrier protein] <=> 3-Oxohexanoyl-[acp] + CO2 + Acyl-carrier protein (R04952, EC 2.3.1.179, 2.3.1.41). Catalysed by 3-oxoacyl-[acyl-carrier-protein] synthase I: AL346_07055; 3-oxoacyl-[acyl-carrier-protein] synthase II: AL346_09185, AL346_09190, AL346_11070, AL346_14995.
Step 6: 3-Oxohexanoyl-[acp] <=> (3R)-3-Hydroxyhexanoyl-[acyl-carrier protein]. (3R)-3-Hydroxyhexanoyl-[acyl-carrier protein] + NADP+ <=> 3-Oxohexanoyl-[acp] + NADPH + H+ (R04953, EC 1.1.1.100). Catalysed by 3-oxoacyl-[acyl-carrier protein] reductase: AL346_01520, fabG, AL346_04740, AL346_04745, AL346_04935, AL346_07240, AL346_09180, AL346_10155, AL346_11365, AL346_14985, AL346_15920, AL346_16325, AL346_23625, AL346_23630.
Step 7: (3R)-3-Hydroxyhexanoyl-[acyl-carrier protein] <=> trans-Hex-2-enoyl-[acp]. (3R)-3-Hydroxyhexanoyl-[acyl-carrier protein] <=> trans-Hex-2-enoyl-[acp] + H2O (R04954, EC 4.2.1.59). Catalysed by 3-hydroxyacyl-[acyl-carrier protein] dehydratase / trans-2-decenoyl-[acyl-carrier protein] isomerase: AL346_07050; 3-hydroxyacyl-[acyl-carrier-protein] dehydratase: AL346_09195, AL346_17775.
Step 8: trans-Hex-2-enoyl-[acp] <=> Hexanoyl-[acp]. Hexanoyl-[acp] + NAD+ <=> trans-Hex-2-enoyl-[acp] + NADH + H+ (R04955, EC 1.3.1.9). Catalysed by enoyl-[acyl-carrier protein] reductase I: AL346_07060, AL346_13500, AL346_16115. Alternatively: Hexanoyl-[acp] + NADP+ <=> trans-Hex-2-enoyl-[acp] + NADPH + H+ (R04956, EC 1.3.1.10). Catalysed by enoyl-[acyl-carrier protein] reductase I: AL346_07060, AL346_13500, AL346_16115.
Step 9: Hexanoyl-[acp] + Malonyl-[acyl-carrier protein] <=> 3-Oxooctanoyl-[acp]. Hexanoyl-[acp] + Malonyl-[acyl-carrier protein] <=> 3-Oxooctanoyl-[acp] + CO2 + Acyl-carrier protein (R04957, EC 2.3.1.179, 2.3.1.41). Catalysed by 3-oxoacyl-[acyl-carrier-protein] synthase I: AL346_07055; 3-oxoacyl-[acyl-carrier-protein] synthase II: AL346_09185, AL346_09190, AL346_11070, AL346_14995.
Step 10: 3-Oxooctanoyl-[acp] <=> (3R)-3-Hydroxyoctanoyl-[acyl-carrier protein]. (3R)-3-Hydroxyoctanoyl-[acyl-carrier protein] + NADP+ <=> 3-Oxooctanoyl-[acp] + NADPH + H+ (R04536, EC 1.1.1.100). Catalysed by 3-oxoacyl-[acyl-carrier protein] reductase: AL346_01520, fabG, AL346_04740, AL346_04745, AL346_04935, AL346_07240, AL346_09180, AL346_10155, AL346_11365, AL346_14985, AL346_15920, AL346_16325, AL346_23625, AL346_23630.
Step 11: (3R)-3-Hydroxyoctanoyl-[acyl-carrier protein] <=> trans-Oct-2-enoyl-[acp]. (3R)-3-Hydroxyoctanoyl-[acyl-carrier protein] <=> trans-Oct-2-enoyl-[acp] + H2O (R04537, EC 4.2.1.59). Catalysed by 3-hydroxyacyl-[acyl-carrier protein] dehydratase / trans-2-decenoyl-[acyl-carrier protein] isomerase: AL346_07050; 3-hydroxyacyl-[acyl-carrier-protein] dehydratase: AL346_09195, AL346_17775.
Step 12: trans-Oct-2-enoyl-[acp] <=> Octanoyl-[acp]. Octanoyl-[acp] + NAD+ <=> trans-Oct-2-enoyl-[acp] + NADH + H+ (R04958, EC 1.3.1.9). Catalysed by enoyl-[acyl-carrier protein] reductase I: AL346_07060, AL346_13500, AL346_16115. Alternatively: Octanoyl-[acp] + NADP+ <=> trans-Oct-2-enoyl-[acp] + NADPH + H+ (R04959, EC 1.3.1.10). Catalysed by enoyl-[acyl-carrier protein] reductase I: AL346_07060, AL346_13500, AL346_16115.
Step 13: Octanoyl-[acp] + Malonyl-[acyl-carrier protein] <=> 3-Oxodecanoyl-[acp]. Octanoyl-[acp] + Malonyl-[acyl-carrier protein] <=> 3-Oxodecanoyl-[acp] + CO2 + Acyl-carrier protein (R04960, EC 2.3.1.179, 2.3.1.41). Catalysed by 3-oxoacyl-[acyl-carrier-protein] synthase I: AL346_07055; 3-oxoacyl-[acyl-carrier-protein] synthase II: AL346_09185, AL346_09190, AL346_11070, AL346_14995.
Step 14: 3-Oxodecanoyl-[acp] <=> (3R)-3-Hydroxydecanoyl-[acyl-carrier protein]. (3R)-3-Hydroxydecanoyl-[acyl-carrier protein] + NADP+ <=> 3-Oxodecanoyl-[acp] + NADPH (R04534, EC 1.1.1.100). Catalysed by 3-oxoacyl-[acyl-carrier protein] reductase: AL346_01520, fabG, AL346_04740, AL346_04745, AL346_04935, AL346_07240, AL346_09180, AL346_10155, AL346_11365, AL346_14985, AL346_15920, AL346_16325, AL346_23625, AL346_23630.
Step 15: (3R)-3-Hydroxydecanoyl-[acyl-carrier protein] <=> trans-Dec-2-enoyl-[acp]. (3R)-3-Hydroxydecanoyl-[acyl-carrier protein] <=> trans-Dec-2-enoyl-[acp] + H2O (R04535, EC 4.2.1.59). Catalysed by 3-hydroxyacyl-[acyl-carrier protein] dehydratase / trans-2-decenoyl-[acyl-carrier protein] isomerase: AL346_07050; 3-hydroxyacyl-[acyl-carrier-protein] dehydratase: AL346_09195, AL346_17775.
Step 16: trans-Dec-2-enoyl-[acp] <=> Decanoyl-[acp]. Decanoyl-[acp] + NAD+ <=> trans-Dec-2-enoyl-[acp] + NADH + H+ (R04961, EC 1.3.1.9). Catalysed by enoyl-[acyl-carrier protein] reductase I: AL346_07060, AL346_13500, AL346_16115. Alternatively: Decanoyl-[acp] + NADP+ <=> trans-Dec-2-enoyl-[acp] + NADPH + H+ (R04962, EC 1.3.1.10). Catalysed by enoyl-[acyl-carrier protein] reductase I: AL346_07060, AL346_13500, AL346_16115.
Step 17: Decanoyl-[acp] + Malonyl-[acyl-carrier protein] <=> 3-Oxododecanoyl-[acp]. Decanoyl-[acp] + Malonyl-[acyl-carrier protein] <=> 3-Oxododecanoyl-[acp] + CO2 + Acyl-carrier protein (R04963, EC 2.3.1.179, 2.3.1.41). Catalysed by 3-oxoacyl-[acyl-carrier-protein] synthase I: AL346_07055; 3-oxoacyl-[acyl-carrier-protein] synthase II: AL346_09185, AL346_09190, AL346_11070, AL346_14995.
Step 18: 3-Oxododecanoyl-[acp] <=> (3R)-3-Hydroxydodecanoyl-[acyl-carrier protein]. (3R)-3-Hydroxydodecanoyl-[acyl-carrier protein] + NADP+ <=> 3-Oxododecanoyl-[acp] + NADPH + H+ (R04964, EC 1.1.1.100). Catalysed by 3-oxoacyl-[acyl-carrier protein] reductase: AL346_01520, fabG, AL346_04740, AL346_04745, AL346_04935, AL346_07240, AL346_09180, AL346_10155, AL346_11365, AL346_14985, AL346_15920, AL346_16325, AL346_23625, AL346_23630.
Step 19: (3R)-3-Hydroxydodecanoyl-[acyl-carrier protein] <=> trans-Dodec-2-enoyl-[acp]. (3R)-3-Hydroxydodecanoyl-[acyl-carrier protein] <=> trans-Dodec-2-enoyl-[acp] + H2O (R04965, EC 4.2.1.59). Catalysed by 3-hydroxyacyl-[acyl-carrier protein] dehydratase / trans-2-decenoyl-[acyl-carrier protein] isomerase: AL346_07050; 3-hydroxyacyl-[acyl-carrier-protein] dehydratase: AL346_09195, AL346_17775.
Step 20: trans-Dodec-2-enoyl-[acp] <=> Dodecanoyl-[acyl-carrier protein]. Dodecanoyl-[acyl-carrier protein] + NAD+ <=> trans-Dodec-2-enoyl-[acp] + NADH + H+ (R04724, EC 1.3.1.9). Catalysed by enoyl-[acyl-carrier protein] reductase I: AL346_07060, AL346_13500, AL346_16115. Alternatively: Dodecanoyl-[acyl-carrier protein] + NADP+ <=> trans-Dodec-2-enoyl-[acp] + NADPH + H+ (R04725, EC 1.3.1.10). Catalysed by enoyl-[acyl-carrier protein] reductase I: AL346_07060, AL346_13500, AL346_16115.
Step 21: Dodecanoyl-[acyl-carrier protein] + Malonyl-[acyl-carrier protein] <=> 3-Oxotetradecanoyl-[acp]. Dodecanoyl-[acyl-carrier protein] + Malonyl-[acyl-carrier protein] <=> 3-Oxotetradecanoyl-[acp] + CO2 + Acyl-carrier protein (R04726, EC 2.3.1.179, 2.3.1.41). Catalysed by 3-oxoacyl-[acyl-carrier-protein] synthase I: AL346_07055; 3-oxoacyl-[acyl-carrier-protein] synthase II: AL346_09185, AL346_09190, AL346_11070, AL346_14995.
Step 22: 3-Oxotetradecanoyl-[acp] <=> (3R)-3-Hydroxytetradecanoyl-[acyl-carrier protein]. (3R)-3-Hydroxytetradecanoyl-[acyl-carrier protein] + NADP+ <=> 3-Oxotetradecanoyl-[acp] + NADPH + H+ (R04566, EC 1.1.1.100). Catalysed by 3-oxoacyl-[acyl-carrier protein] reductase: AL346_01520, fabG, AL346_04740, AL346_04745, AL346_04935, AL346_07240, AL346_09180, AL346_10155, AL346_11365, AL346_14985, AL346_15920, AL346_16325, AL346_23625, AL346_23630.
Step 23: (3R)-3-Hydroxytetradecanoyl-[acyl-carrier protein] <=> trans-Tetradec-2-enoyl-[acp]. (3R)-3-Hydroxytetradecanoyl-[acyl-carrier protein] <=> trans-Tetradec-2-enoyl-[acp] + H2O (R04568, EC 4.2.1.59). Catalysed by 3-hydroxyacyl-[acyl-carrier protein] dehydratase / trans-2-decenoyl-[acyl-carrier protein] isomerase: AL346_07050; 3-hydroxyacyl-[acyl-carrier-protein] dehydratase: AL346_09195, AL346_17775.
Step 24: trans-Tetradec-2-enoyl-[acp] <=> Tetradecanoyl-[acp]. Tetradecanoyl-[acp] + NAD+ <=> trans-Tetradec-2-enoyl-[acp] + NADH + H+ (R04966, EC 1.3.1.9). Catalysed by enoyl-[acyl-carrier protein] reductase I: AL346_07060, AL346_13500, AL346_16115. Alternatively: Tetradecanoyl-[acp] + NADP+ <=> trans-Tetradec-2-enoyl-[acp] + NADPH + H+ (R04967, EC 1.3.1.10). Catalysed by enoyl-[acyl-carrier protein] reductase I: AL346_07060, AL346_13500, AL346_16115.
Step 25: Tetradecanoyl-[acp] + Malonyl-[acyl-carrier protein] <=> 3-Oxohexadecanoyl-[acp]. Tetradecanoyl-[acp] + Malonyl-[acyl-carrier protein] <=> 3-Oxohexadecanoyl-[acp] + CO2 + Acyl-carrier protein (R04968, EC 2.3.1.179, 2.3.1.41). Catalysed by 3-oxoacyl-[acyl-carrier-protein] synthase I: AL346_07055; 3-oxoacyl-[acyl-carrier-protein] synthase II: AL346_09185, AL346_09190, AL346_11070, AL346_14995.
Step 26: 3-Oxohexadecanoyl-[acp] <=> (3R)-3-Hydroxypalmitoyl-[acyl-carrier protein]. (3R)-3-Hydroxypalmitoyl-[acyl-carrier protein] + NADP+ <=> 3-Oxohexadecanoyl-[acp] + NADPH + H+ (R04543, EC 1.1.1.100). Catalysed by 3-oxoacyl-[acyl-carrier protein] reductase: AL346_01520, fabG, AL346_04740, AL346_04745, AL346_04935, AL346_07240, AL346_09180, AL346_10155, AL346_11365, AL346_14985, AL346_15920, AL346_16325, AL346_23625, AL346_23630.
Step 27: (3R)-3-Hydroxypalmitoyl-[acyl-carrier protein] <=> trans-Hexadec-2-enoyl-[acp]. (3R)-3-Hydroxypalmitoyl-[acyl-carrier protein] <=> trans-Hexadec-2-enoyl-[acp] + H2O (R04544, EC 4.2.1.59). Catalysed by 3-hydroxyacyl-[acyl-carrier protein] dehydratase / trans-2-decenoyl-[acyl-carrier protein] isomerase: AL346_07050; 3-hydroxyacyl-[acyl-carrier-protein] dehydratase: AL346_09195, AL346_17775.
Step 28: trans-Hexadec-2-enoyl-[acp] <=> Hexadecanoyl-[acp]. Hexadecanoyl-[acp] + NAD+ <=> trans-Hexadec-2-enoyl-[acp] + NADH + H+ (R04969, EC 1.3.1.9). Catalysed by enoyl-[acyl-carrier protein] reductase I: AL346_07060, AL346_13500, AL346_16115. Alternatively: Hexadecanoyl-[acp] + NADP+ <=> trans-Hexadec-2-enoyl-[acp] + NADPH + H+ (R04970, EC 1.3.1.10). Catalysed by enoyl-[acyl-carrier protein] reductase I: AL346_07060, AL346_13500, AL346_16115.

## Citrate cycle (TCA cycle, Krebs cycle) (module M00009, complete in this genome)
Step 1: Acetyl-CoA + Oxaloacetate <=> Citrate. Citrate + CoA <=> Acetyl-CoA + H2O + Oxaloacetate (R00351, EC 2.3.3.1). Catalysed by citrate synthase: gltA (AL346_17795), AL346_20535, AL346_24425.
Step 2: Citrate <=> Isocitrate. Citrate <=> cis-Aconitate + H2O (R01325, EC 4.2.1.3). Catalysed by aconitate hydratase A / 2-methylisocitrate dehydratase: AL346_09205. Then: Isocitrate <=> cis-Aconitate + H2O (R01900, EC 4.2.1.3). Catalysed by aconitate hydratase A / 2-methylisocitrate dehydratase: AL346_09205. Alternatively: Citrate <=> Isocitrate (R01324, EC 4.2.1.3). Catalysed by aconitate hydratase A / 2-methylisocitrate dehydratase: AL346_09205.
Step 3: Isocitrate <=> 2-Oxoglutarate. Isocitrate + NADP+ <=> Oxalosuccinate + NADPH + H+ (R01899, EC 1.1.1.42). Catalysed by isocitrate dehydrogenase: AL346_01145. Then: Oxalosuccinate <=> 2-Oxoglutarate + CO2 (R00268, EC 1.1.1.42). Catalysed by isocitrate dehydrogenase: AL346_01145. Alternatively: Isocitrate + NADP+ <=> 2-Oxoglutarate + CO2 + NADPH + H+ (R00267, EC 1.1.1.42). Catalysed by isocitrate dehydrogenase: AL346_01145.
Step 4: 2-Oxoglutarate + Enzyme N6-(lipoyl)lysine => [Dihydrolipoyllysine-residue succinyltransferase] S-succinyldihydrolipoyllysine. 2-Oxoglutarate + Thiamin diphosphate <=> 3-Carboxy-1-hydroxypropyl-ThPP + CO2 (R00621, EC 1.2.4.2). Catalysed by 2-oxoglutarate dehydrogenase E1 component: sucA (AL346_08845). Then: 3-Carboxy-1-hydroxypropyl-ThPP + Enzyme N6-(lipoyl)lysine <=> [Dihydrolipoyllysine-residue succinyltransferase] S-succinyldihydrolipoyllysine + Thiamin diphosphate (R03316, EC 1.2.4.2). Catalysed by 2-oxoglutarate dehydrogenase E1 component: sucA. Alternatively: 2-Oxoglutarate + Enzyme N6-(lipoyl)lysine <=> [Dihydrolipoyllysine-residue succinyltransferase] S-succinyldihydrolipoyllysine + CO2 (R01700, EC 1.2.4.2). Catalysed by 2-oxoglutarate dehydrogenase E1 component: sucA.
Step 5: [Dihydrolipoyllysine-residue succinyltransferase] S-succinyldihydrolipoyllysine => Succinyl-CoA + Enzyme N6-(dihydrolipoyl)lysine. Succinyl-CoA + Enzyme N6-(dihydrolipoyl)lysine <=> CoA + [Dihydrolipoyllysine-residue succinyltransferase] S-succinyldihydrolipoyllysine (R02570, EC 2.3.1.61). Catalysed by 2-oxoglutarate dehydrogenase E2 component (dihydrolipoamide succinyltransferase): AL346_08840.
Step 6: Enzyme N6-(dihydrolipoyl)lysine <=> Enzyme N6-(lipoyl)lysine. Enzyme N6-(dihydrolipoyl)lysine + NAD+ <=> Enzyme N6-(lipoyl)lysine + NADH + H+ (R07618, EC 1.8.1.4). Catalysed by dihydrolipoyl dehydrogenase: AL346_02130, AL346_08835, AL346_17925.
Step 7: Succinyl-CoA <=> Succinate. ATP + Succinate + CoA <=> ADP + Orthophosphate + Succinyl-CoA (R00405, EC 6.2.1.5). Catalysed by succinyl-CoA synthetase alpha subunit: AL346_08850; succinyl-CoA synthetase beta subunit: sucC (AL346_08855).
Step 8: Succinate <=> Fumarate. Quinone + Succinate <=> Hydroquinone + Fumarate (R02164, EC 1.3.5.1). Catalysed by succinate dehydrogenase flavoprotein subunit: AL346_08895; succinate dehydrogenase iron-sulfur subunit: AL346_08890; succinate dehydrogenase cytochrome b subunit: AL346_08905; succinate dehydrogenase membrane anchor subunit: AL346_08900.
Step 9: Fumarate <=> (S)-Malate. (S)-Malate <=> Fumarate + H2O (R01082, EC 4.2.1.2). Catalysed by fumarate hydratase, class I: AL346_03625; fumarate hydratase, class II: AL346_01700.
Step 10: (S)-Malate <=> Oxaloacetate. (S)-Malate + NAD+ <=> Oxaloacetate + NADH + H+ (R00342, EC 1.1.1.37). Catalysed by malate dehydrogenase: AL346_08860.

## Valine/isoleucine biosynthesis, pyruvate => valine / 2-oxobutanoate => isoleucine (module M00019, complete in this genome)
Step 1: Pyruvate <=> (S)-2-Acetolactate. (S)-2-Acetolactate + CO2 <=> 2 Pyruvate (R00226, EC 2.2.1.6). Catalysed by acetolactate synthase I/II/III large subunit: AL346_01645, AL346_05490, AL346_08075, AL346_21770; acetolactate synthase I/III small subunit: AL346_01635.
Step 2: (S)-2-Acetolactate <=> 3-Hydroxy-3-methyl-2-oxobutanoic acid (R05071, EC 1.1.1.86). Catalysed by ketol-acid reductoisomerase: AL346_01620.
Step 3: 3-Hydroxy-3-methyl-2-oxobutanoic acid => (R)-2,3-Dihydroxy-3-methylbutanoate. (R)-2,3-Dihydroxy-3-methylbutanoate + NADP+ <=> 3-Hydroxy-3-methyl-2-oxobutanoic acid + NADPH + H+ (R04440, EC 1.1.1.86). Catalysed by ketol-acid reductoisomerase: AL346_01620.
* Alternative to steps 2-3: (S)-2-Acetolactate => (R)-2,3-Dihydroxy-3-methylbutanoate. (R)-2,3-Dihydroxy-3-methylbutanoate + NADP+ <=> (S)-2-Acetolactate + NADPH + H+ (R04439, EC 1.1.1.86). Catalysed by ketol-acid reductoisomerase: AL346_01620.
Step 4: (R)-2,3-Dihydroxy-3-methylbutanoate <=> 3-Methyl-2-oxobutanoic acid. (R)-2,3-Dihydroxy-3-methylbutanoate <=> 3-Methyl-2-oxobutanoic acid + H2O (R04441, EC 4.2.1.9). Catalysed by dihydroxy-acid dehydratase: AL346_11285, AL346_17270.
Step 5: 3-Methyl-2-oxobutanoic acid <=> L-Valine. L-Valine + 2-Oxoglutarate <=> 3-Methyl-2-oxobutanoic acid + L-Glutamate (R01214, EC 2.6.1.42). Catalysed by branched-chain amino acid aminotransferase: AL346_02490, AL346_11955, AL346_17160.
Step 6: New starting compound: 2-Oxobutanoate <=> (S)-2-Aceto-2-hydroxybutanoate. Pyruvate + 2-Oxobutanoate <=> (S)-2-Aceto-2-hydroxybutanoate + CO2 (R08648, EC 2.2.1.6). Catalysed by acetolactate synthase I/II/III large subunit: AL346_01645, AL346_05490, AL346_08075, AL346_21770; acetolactate synthase I/III small subunit: AL346_01635.
Step 7: (S)-2-Aceto-2-hydroxybutanoate <=> (R)-3-Hydroxy-3-methyl-2-oxopentanoate (R05069, EC 1.1.1.86). Catalysed by ketol-acid reductoisomerase: AL346_01620.
Step 8: (R)-3-Hydroxy-3-methyl-2-oxopentanoate => (R)-2,3-Dihydroxy-3-methylpentanoate. (R)-2,3-Dihydroxy-3-methylpentanoate + NADP+ <=> (R)-3-Hydroxy-3-methyl-2-oxopentanoate + NADPH + H+ (R05068, EC 1.1.1.86). Catalysed by ketol-acid reductoisomerase: AL346_01620.
Step 9: (R)-2,3-Dihydroxy-3-methylpentanoate <=> (S)-3-Methyl-2-oxopentanoic acid. (R)-2,3-Dihydroxy-3-methylpentanoate <=> (S)-3-Methyl-2-oxopentanoic acid + H2O (R05070, EC 4.2.1.9). Catalysed by dihydroxy-acid dehydratase: AL346_11285, AL346_17270.
Step 10: (S)-3-Methyl-2-oxopentanoic acid <=> L-Isoleucine. L-Isoleucine + 2-Oxoglutarate <=> (S)-3-Methyl-2-oxopentanoic acid + L-Glutamate (R02199, EC 2.6.1.42). Catalysed by branched-chain amino acid aminotransferase: AL346_02490, AL346_11955, AL346_17160.

## De novo purine biosynthesis, PRPP + glutamine => IMP (module M00048, complete in this genome)
Step 1: 5-Phospho-alpha-D-ribose 1-diphosphate + L-Glutamine <=> 5-Phosphoribosylamine. 5-Phosphoribosylamine + Diphosphate + L-Glutamate <=> L-Glutamine + 5-Phospho-alpha-D-ribose 1-diphosphate + H2O (R01072, EC 2.4.2.14). Catalysed by amidophosphoribosyltransferase: AL346_16425.
Step 2: 5-Phosphoribosylamine <=> 5'-Phosphoribosylglycinamide. ATP + 5-Phosphoribosylamine + Glycine <=> ADP + Orthophosphate + 5'-Phosphoribosylglycinamide (R04144, EC 6.3.4.13). Catalysed by phosphoribosylamine---glycine ligase: AL346_12835.
Step 3: 5'-Phosphoribosylglycinamide <=> 5'-Phosphoribosyl-N-formylglycinamide. 10-Formyltetrahydrofolate + 5'-Phosphoribosylglycinamide <=> Tetrahydrofolate + 5'-Phosphoribosyl-N-formylglycinamide (R04325, EC 2.1.2.2). Catalysed by phosphoribosylglycinamide formyltransferase 1: AL346_19820.
Step 4: 5'-Phosphoribosyl-N-formylglycinamide <=> 2-(Formamido)-N1-(5'-phosphoribosyl)acetamidine. ATP + 5'-Phosphoribosyl-N-formylglycinamide + L-Glutamine + H2O <=> ADP + Orthophosphate + 2-(Formamido)-N1-(5'-phosphoribosyl)acetamidine + L-Glutamate (R04463, EC 6.3.5.3). Catalysed by phosphoribosylformylglycinamidine synthase subunit PurS: AL346_12150; phosphoribosylformylglycinamidine synthase subunit PurQ / glutaminase: AL346_12145; phosphoribosylformylglycinamidine synthase subunit PurL: AL346_12135.
Step 5: 2-(Formamido)-N1-(5'-phosphoribosyl)acetamidine <=> Aminoimidazole ribotide. ATP + 2-(Formamido)-N1-(5'-phosphoribosyl)acetamidine <=> ADP + Orthophosphate + Aminoimidazole ribotide (R04208, EC 6.3.3.1). Catalysed by phosphoribosylformylglycinamidine cyclo-ligase: AL346_19815.
Step 6: Aminoimidazole ribotide <=> 5-Carboxyamino-1-(5-phospho-D-ribosyl)imidazole. ATP + Aminoimidazole ribotide + HCO3- <=> ADP + Orthophosphate + 5-Carboxyamino-1-(5-phospho-D-ribosyl)imidazole (R07404, EC 6.3.4.18). Catalysed by 5-(carboxyamino)imidazole ribonucleotide synthase: AL346_03210.
Step 7: 5-Carboxyamino-1-(5-phospho-D-ribosyl)imidazole <=> 1-(5-Phospho-D-ribosyl)-5-amino-4-imidazolecarboxylate (R07405, EC 5.4.99.18). Catalysed by 5-(carboxyamino)imidazole ribonucleotide mutase: purE (AL346_03205).
Step 8: 1-(5-Phospho-D-ribosyl)-5-amino-4-imidazolecarboxylate <=> 1-(5'-Phosphoribosyl)-5-amino-4-(N-succinocarboxamide)-imidazole. ATP + 1-(5-Phospho-D-ribosyl)-5-amino-4-imidazolecarboxylate + L-Aspartate <=> ADP + Orthophosphate + 1-(5'-Phosphoribosyl)-5-amino-4-(N-succinocarboxamide)-imidazole (R04591, EC 6.3.2.6). Catalysed by phosphoribosylaminoimidazole-succinocarboxamide synthase: AL346_12155.
Step 9: 1-(5'-Phosphoribosyl)-5-amino-4-(N-succinocarboxamide)-imidazole <=> 1-(5'-Phosphoribosyl)-5-amino-4-imidazolecarboxamide. 1-(5'-Phosphoribosyl)-5-amino-4-(N-succinocarboxamide)-imidazole <=> Fumarate + 1-(5'-Phosphoribosyl)-5-amino-4-imidazolecarboxamide (R04559, EC 4.3.2.2). Catalysed by adenylosuccinate lyase: AL346_01115.
Step 10: 1-(5'-Phosphoribosyl)-5-amino-4-imidazolecarboxamide <=> 1-(5'-Phosphoribosyl)-5-formamido-4-imidazolecarboxamide. 10-Formyltetrahydrofolate + 1-(5'-Phosphoribosyl)-5-amino-4-imidazolecarboxamide <=> Tetrahydrofolate + 1-(5'-Phosphoribosyl)-5-formamido-4-imidazolecarboxamide (R04560, EC 2.1.2.3). Catalysed by phosphoribosylaminoimidazolecarboxamide formyltransferase / IMP cyclohydrolase: purH (AL346_09015).
Step 11: 1-(5'-Phosphoribosyl)-5-formamido-4-imidazolecarboxamide <=> IMP. IMP + H2O <=> 1-(5'-Phosphoribosyl)-5-formamido-4-imidazolecarboxamide (R01127, EC 3.5.4.10). Catalysed by phosphoribosylaminoimidazolecarboxamide formyltransferase / IMP cyclohydrolase: purH.

## Glycolysis (Embden-Meyerhof pathway), glucose => pyruvate (module M00001, complete in this genome)
Step 1: alpha-D-Glucose <=> alpha-D-Glucose 6-phosphate. ATP + alpha-D-Glucose <=> ADP + alpha-D-Glucose 6-phosphate (R01786, EC 2.7.1.2). Catalysed by glucokinase: AL346_03620.
Step 2: alpha-D-Glucose 6-phosphate <=> D-Fructose 6-phosphate (R13199, EC 5.3.1.9). Catalysed by glucose-6-phosphate isomerase: AL346_12690.
Step 3: D-Fructose 6-phosphate <=> D-Fructose 1,6-bisphosphate. ATP + D-Fructose 6-phosphate <=> ADP + D-Fructose 1,6-bisphosphate (R00756, EC 2.7.1.11). Catalysed by 6-phosphofructokinase 2: AL346_17705.
Step 4: D-Fructose 1,6-bisphosphate <=> Glycerone phosphate + D-Glyceraldehyde 3-phosphate (R01068, EC 4.1.2.13). Catalysed by fructose-bisphosphate aldolase, class II: AL346_03110, AL346_22220.
Step 5: Glycerone phosphate <=> D-Glyceraldehyde 3-phosphate. D-Glyceraldehyde 3-phosphate <=> Glycerone phosphate (R01015, EC 5.3.1.1). Catalysed by triosephosphate isomerase (TIM): AL346_17850.
Step 6: D-Glyceraldehyde 3-phosphate <=> 3-Phospho-D-glyceroyl phosphate. D-Glyceraldehyde 3-phosphate + Orthophosphate + NAD+ <=> 3-Phospho-D-glyceroyl phosphate + NADH + H+ (R01061, EC 1.2.1.12, 1.2.1.59). Catalysed by glyceraldehyde 3-phosphate dehydrogenase (phosphorylating): gapA (AL346_03095); glyceraldehyde-3-phosphate dehydrogenase (NAD(P)+) (phosphorylating): AL346_10520. Alternatively: D-Glyceraldehyde 3-phosphate + Orthophosphate + NADP+ <=> 3-Phospho-D-glyceroyl phosphate + NADPH + H+ (R01063, EC 1.2.1.59). Catalysed by glyceraldehyde-3-phosphate dehydrogenase (NAD(P)+) (phosphorylating): AL346_10520.
Step 7: 3-Phospho-D-glyceroyl phosphate <=> 3-Phospho-D-glycerate. ATP + 3-Phospho-D-glycerate <=> ADP + 3-Phospho-D-glyceroyl phosphate (R01512, EC 2.7.2.3). Catalysed by phosphoglycerate kinase: pgk (AL346_03105).
Step 8: 3-Phospho-D-glycerate <=> 2-Phospho-D-glycerate. 2-Phospho-D-glycerate <=> 3-Phospho-D-glycerate (R01518, EC 5.4.2.11). Catalysed by 2,3-bisphosphoglycerate-dependent phosphoglycerate mutase: AL346_06660.
Step 9: 2-Phospho-D-glycerate <=> Phosphoenolpyruvate. 2-Phospho-D-glycerate <=> Phosphoenolpyruvate + H2O (R00658, EC 4.2.1.11). Catalysed by enolase 1/2/3: eno (AL346_17900).
Step 10: Phosphoenolpyruvate <=> Pyruvate. ATP + Pyruvate <=> ADP + Phosphoenolpyruvate (R00200, EC 2.7.1.40). Catalysed by pyruvate kinase: AL346_03295.

## Lysine biosynthesis, succinyl-DAP pathway, aspartate => lysine (module M00016, complete in this genome)
Step 1: L-Aspartate <=> 4-Phospho-L-aspartate. ATP + L-Aspartate <=> ADP + 4-Phospho-L-aspartate (R00480, EC 2.7.2.4). Catalysed by aspartate kinase: AL346_09660.
Step 2: 4-Phospho-L-aspartate <=> L-Aspartate 4-semialdehyde. L-Aspartate 4-semialdehyde + Orthophosphate + NADP+ <=> 4-Phospho-L-aspartate + NADPH + H+ (R02291, EC 1.2.1.11). Catalysed by aspartate-semialdehyde dehydrogenase: AL346_09805.
Step 3: L-Aspartate 4-semialdehyde <=> (2S,4S)-4-Hydroxy-2,3,4,5-tetrahydrodipicolinate. L-Aspartate 4-semialdehyde + Pyruvate <=> (2S,4S)-4-Hydroxy-2,3,4,5-tetrahydrodipicolinate + H2O (R10147, EC 4.3.3.7). Catalysed by 4-hydroxy-tetrahydrodipicolinate synthase: AL346_04915, AL346_08605, AL346_11335, AL346_14895, AL346_15915, AL346_15960, AL346_18265, AL346_20680, AL346_21005, AL346_21520, AL346_21680, AL346_23560.
Step 4: (2S,4S)-4-Hydroxy-2,3,4,5-tetrahydrodipicolinate <=> 2,3,4,5-Tetrahydrodipicolinate. 2,3,4,5-Tetrahydrodipicolinate + NAD+ + H2O <=> (2S,4S)-4-Hydroxy-2,3,4,5-tetrahydrodipicolinate + NADH + H+ (R04198, EC 1.17.1.8). Catalysed by 4-hydroxy-tetrahydrodipicolinate reductase: AL346_02365, AL346_06655. Alternatively: 2,3,4,5-Tetrahydrodipicolinate + NADP+ + H2O <=> (2S,4S)-4-Hydroxy-2,3,4,5-tetrahydrodipicolinate + NADPH + H+ (R04199, EC 1.17.1.8). Catalysed by 4-hydroxy-tetrahydrodipicolinate reductase: AL346_02365, AL346_06655.
Step 5: 2,3,4,5-Tetrahydrodipicolinate <=> N-Succinyl-2-L-amino-6-oxoheptanedioate. Succinyl-CoA + 2,3,4,5-Tetrahydrodipicolinate + H2O <=> CoA + N-Succinyl-2-L-amino-6-oxoheptanedioate (R04365, EC 2.3.1.117). Catalysed by 2,3,4,5-tetrahydropyridine-2,6-dicarboxylate N-succinyltransferase: AL346_05905.
Step 6: N-Succinyl-2-L-amino-6-oxoheptanedioate <=> N-Succinyl-LL-2,6-diaminoheptanedioate. N-Succinyl-LL-2,6-diaminoheptanedioate + 2-Oxoglutarate <=> N-Succinyl-2-L-amino-6-oxoheptanedioate + L-Glutamate (R04475, EC 2.6.1.17). Catalysed by acetylornithine/N-succinyldiaminopimelate aminotransferase: AL346_09315; N-succinyldiaminopimelate aminotransferase: AL346_03645.
Step 7: N-Succinyl-LL-2,6-diaminoheptanedioate <=> LL-2,6-Diaminoheptanedioate. N-Succinyl-LL-2,6-diaminoheptanedioate + H2O <=> Succinate + LL-2,6-Diaminoheptanedioate (R02734, EC 3.5.1.18). Catalysed by succinyl-diaminopimelate desuccinylase: AL346_05910, AL346_20330.
Step 8: LL-2,6-Diaminoheptanedioate <=> meso-2,6-Diaminoheptanedioate (R02735, EC 5.1.1.7). Catalysed by diaminopimelate epimerase: AL346_11690.
Step 9: meso-2,6-Diaminoheptanedioate <=> L-Lysine. meso-2,6-Diaminoheptanedioate <=> L-Lysine + CO2 (R00451, EC 4.1.1.20). Catalysed by diaminopimelate decarboxylase: AL346_12105.

## Gluconeogenesis, oxaloacetate => fructose-6P (module M00003, complete in this genome)
Step 1: Oxaloacetate <=> Phosphoenolpyruvate. ATP + Oxaloacetate <=> ADP + Phosphoenolpyruvate + CO2 (R00341, EC 4.1.1.49). Catalysed by phosphoenolpyruvate carboxykinase (ATP): AL346_07905.
Step 2: Phosphoenolpyruvate <=> 2-Phospho-D-glycerate. Reaction R00658 (eno), as in step 9 of module M00001.
Step 3: 2-Phospho-D-glycerate <=> 3-Phospho-D-glycerate. Reaction R01518 (AL346_06660), as in step 8 of module M00001.
Step 4: 3-Phospho-D-glycerate <=> 3-Phospho-D-glyceroyl phosphate. Reaction R01512 (pgk), as in step 7 of module M00001.
Step 5: 3-Phospho-D-glyceroyl phosphate <=> D-Glyceraldehyde 3-phosphate. Reaction R01061 (gapA, AL346_10520), as in step 6 of module M00001. Alternatively: Reaction R01063 (AL346_10520), as in step 6 of module M00001.
Step 6: D-Glyceraldehyde 3-phosphate <=> Glycerone phosphate. Reaction R01015 (AL346_17850), as in step 5 of module M00001.
Step 7: Glycerone phosphate + D-Glyceraldehyde 3-phosphate <=> D-Fructose 1,6-bisphosphate. Reaction R01068 (AL346_03110, AL346_22220), as in step 4 of module M00001.
Step 8: D-Fructose 1,6-bisphosphate <=> D-Fructose 6-phosphate. D-Fructose 1,6-bisphosphate + H2O <=> D-Fructose 6-phosphate + Orthophosphate (R00762, EC 3.1.3.11). Catalysed by fructose-1,6-bisphosphatase II / sedoheptulose-1,7-bisphosphatase: glpX (AL346_00315).

## Methionine biosynthesis, aspartate => homoserine => methionine (module M00017, complete in this genome)
Step 1: L-Aspartate <=> 4-Phospho-L-aspartate. Reaction R00480 (AL346_09660), as in step 1 of module M00016.
Step 2: 4-Phospho-L-aspartate <=> L-Aspartate 4-semialdehyde. Reaction R02291 (AL346_09805), as in step 2 of module M00016.
Step 3: L-Aspartate 4-semialdehyde <=> L-Homoserine. L-Homoserine + NAD+ <=> L-Aspartate 4-semialdehyde + NADH + H+ (R01773, EC 1.1.1.3). Catalysed by homoserine dehydrogenase: AL346_00320, AL346_05515. Alternatively: L-Homoserine + NADP+ <=> L-Aspartate 4-semialdehyde + NADPH + H+ (R01775, EC 1.1.1.3). Catalysed by homoserine dehydrogenase: AL346_00320, AL346_05515.
Step 4: L-Homoserine <=> O-Succinyl-L-homoserine. Succinyl-CoA + L-Homoserine <=> CoA + O-Succinyl-L-homoserine (R01777, EC 2.3.1.46). Catalysed by homoserine O-acetyltransferase/O-succinyltransferase: metX (AL346_09775).
Step 5: O-Succinyl-L-homoserine <=> L-Cystathionine. O-Succinyl-L-homoserine + L-Cysteine <=> L-Cystathionine + Succinate (R03260, EC 2.5.1.48). Catalysed by cystathionine gamma-synthase: AL346_09710.
Step 6: From the product of step 3: L-Homoserine <=> O-Phospho-L-homoserine. ATP + L-Homoserine <=> ADP + O-Phospho-L-homoserine (R01771, EC 2.7.1.39). Catalysed by homoserine kinase type II: AL346_12965.
Step 7: O-Phospho-L-homoserine <=> L-Cystathionine. Reaction R13363. No gene is listed for this step.
